One subsystem of AGORA2 Streptococcus agalactiae CCUG 25532, a genome-scale metabolic model of Streptococcus agalactiae CCUG 25532, version 2.01: 11 reactions and 11 genes.

1. adenylsuccinate lyase, EC 4.3.2.2
   N6-(1,2-Dicarboxyethyl)-AMP ⇌ AMP + Fumarate  (cytosol)
   Genes: (WP_000572895.1 or SAG0053_RS117190) or (SAG0053_RS117190 or WP_000572895.1)

2. adenylosuccinate lyase, EC 4.3.2.2
   (S)-2-[5-Amino-1-(5-phospho-D-ribosyl)imidazole-4-carboxamido]succinate ⇌ 5-Amino-1-(5-Phospho-D-ribosyl)imidazole-4-carboxamide + Fumarate  (cytosol)
   Genes: (SAG0053_RS117190 or WP_000572895.1) or (SAG0053_RS117190 or WP_000572895.1)

3. Phosphoribosylaminoimidazolecarboxamide Formyltransferase, EC 2.1.2.3
   10-Formyltetrahydrofolate + 5-Amino-1-(5-Phospho-D-ribosyl)imidazole-4-carboxamide ⇌ 5-Formamido-1-(5-phospho-D-ribosyl)imidazole-4-carboxamide + 5,6,7,8-Tetrahydrofolate  (cytosol)
   Genes: 1154809.3.793_12.peg

4. IMP Cyclohydrolase, EC 2.1.2.3, 3.5.4.10
   H2O + IMP ⇌ 5-Formamido-1-(5-phospho-D-ribosyl)imidazole-4-carboxamide  (cytosol)
   Genes: 1154809.3.793_12.peg

5. Glutamine Phosphoribosyldiphosphate Amidotransferase, EC 2.4.2.14
   L-glutamine + H2O + 5-Phospho-alpha-D-ribose 1-diphosphate → L-glutamate + Diphosphate + 5-Phospho-beta-D-ribosylamine  (cytosol)
   Genes: 1154809.3.797.peg

6. phosphoribosylglycinamide synthetase, EC 6.3.4.13
   ATP + Glycine + 5-Phospho-beta-D-ribosylamine → ADP + N1-(5-Phospho-D-ribosyl)glycinamide + H+ + phosphate  (cytosol)
   Genes: 1154809.3.780.peg

7. phosphoribosylglycinamide formyltransferase, irreversible, EC 2.1.2.2
   10-Formyltetrahydrofolate + N1-(5-Phospho-D-ribosyl)glycinamide → N2-Formyl-N1-(5-phospho-D-ribosyl)glycinamide + H+ + 5,6,7,8-Tetrahydrofolate  (cytosol)
   Genes: 1154809.3.795_3.peg

8. Phosphoribosylformylglycinamidine Synthase, EC 6.3.5.3
   ATP + N2-Formyl-N1-(5-phospho-D-ribosyl)glycinamide + L-glutamine + H2O → ADP + 2-(Formamido)-N1-(5-phospho-D-ribosyl)acetamidine + L-glutamate + H+ + phosphate  (cytosol)
   Genes: 1154809.3.799_5_6.peg or 1154809.3.799_5_6.peg

9. phosphoribosylaminoimidazole synthase, EC 6.3.3.1
   ATP + 2-(Formamido)-N1-(5-phospho-D-ribosyl)acetamidine → ADP + 5-amino-1-(5-phospho-D-ribosyl)imidazole + 2 H+ + phosphate  (cytosol)
   Genes: 1154809.3.796_8.peg

10. Phosphoribosylaminoimidazole carboxylase, EC 4.1.1.21
   5-amino-1-(5-phospho-D-ribosyl)imidazole + ATP + Bicarbonate → 5-amino-1-(5-phospho-D-ribosyl)imidazole-4-carboxylate + ADP + H+ + phosphate  (cytosol)
   Genes: 1154809.3.778_9.peg or 1154809.3.779_22.peg

11. phosphoribosylaminoimidazolesuccinocarboxamide synthase, EC 6.3.2.6
   5-amino-1-(5-phospho-D-ribosyl)imidazole-4-carboxylate + L-aspartate + ATP → (S)-2-[5-Amino-1-(5-phospho-D-ribosyl)imidazole-4-carboxamido]succinate + ADP + H+ + phosphate  (cytosol)
   Genes: 1154809.3.801_10.peg

Genes: WP_000572895.1, SAG0053_RS117190, 1154809.3.793_12.peg, 1154809.3.778_9.peg, 1154809.3.779_22.peg, 1154809.3.795_3.peg, 1154809.3.797.peg, 1154809.3.780.peg, 1154809.3.796_8.peg, 1154809.3.801_10.peg, 1154809.3.799_5_6.peg

Subsystem: Purine synthesis